CFT073 (PaulineGHG/aucomana): NAD(P)/NADPH interconversion
Organism: an organism or community that the file does not name
3 reactions and 24 genes.

- NAD+ + ATP => H+ + NADP+ + ADP in the cytosol. Probable inorganic polyphosphate/ATP-NAD kinase, encoded by c3137.
- a ubiquinone [cytosol] + 5 H+ [cytosol] + NADH [cytosol] <=> 4 H+ [extracellular] + NAD+ [cytosol] + an ubiquinol [cytosol]. NADH dehydrogenase I, encoded by (c2819) or (c2828) or (c2822) or (c2827) or (c2829) or (c2817) or (c2824) or (c2825) or (c2826) or (c2818) or (c2821) or (c2823) or (c2820) or (c1382) or (c1002) or (c1364) or (c3713) or (c5021 and c5299) or (c0420).
- NAD+ + NADPH <=> NADP+ + NADH in the cytosol. NAD(P) transhydrogenase, encoded by (c1994) or (c1995) or (c4923).

Genes: c3137, c2819, c2828, c2822, c2827, c2829, c2817, c2824, c2825, c2826, c2818, c2821, c2823, c2820, c1382, c1002, c1364, c3713, c5021, c5299, c0420, c1994, c1995, c4923